Glycine, serine, alanine, and threonine metabolism in Ruminococcus lactaris ATCC 29176
Subsystem of AGORA 1.03 Ruminococcus lactaris ATCC 29176, a genome-scale metabolic model of Ruminococcus lactaris ATCC 29176. It holds 15 reactions and 13 genes.

- L-aspartate(1-) + ATP => 4-Phospho-L-aspartate + ADP in the cytosol. aspartate kinase, irreversible, encoded by 471875.6.peg.932.
- L-Aspartate 4-semialdehyde + Nicotinamide adenine dinucleotide phosphate + hydrogenphosphate <=> 4-Phospho-L-aspartate + proton + Nicotinamide adenine dinucleotide phosphate - reduced in the cytosol. aspartate-semialdehyde dehydrogenase (EC 1.2.1.11), encoded by 471875.6.peg.500.
- L-homoserine + Nicotinamide adenine dinucleotide <=> L-Aspartate 4-semialdehyde + proton + Nicotinamide adenine dinucleotide - reduced in the cytosol. homoserine dehydrogenase (NADH), encoded by 471875.6.peg.1357 or 471875.6.peg.2320.
- L-homoserine + Nicotinamide adenine dinucleotide phosphate <=> L-Aspartate 4-semialdehyde + proton + Nicotinamide adenine dinucleotide phosphate - reduced in the cytosol. homoserine dehydrogenase (NADPH) (EC 1.1.1.3), encoded by 471875.6.peg.1357 or 471875.6.peg.2320.
- ATP + L-homoserine => ADP + proton + O-phosphonato-L-homoserine(2-) in the cytosol. homoserine kinase (EC 2.7.1.39), encoded by 471875.6.peg.399 or 471875.6.peg.847.
- Water + O-phosphonato-L-homoserine(2-) => hydrogenphosphate + L-threonine in the cytosol. Threonine Synthase (EC 4.2.3.1), encoded by 471875.6.peg.496.
- L-threonine => acetaldehyde + Glycine in the cytosol. Threonine aldolase, encoded by 471875.6.peg.438.
- L-serine + 5,6,7,8-Tetrahydrofolate <=> Glycine + Water + 5,10-Methylenetetrahydrofolate in the cytosol. Glycine Hydroxymethyltransferase, Reversible (EC 2.1.2.1), encoded by 471875.6.peg.644.
- Nicotinamide adenine dinucleotide + L-threonine => L-2-amino-3-oxobutanoic acid + proton + Nicotinamide adenine dinucleotide - reduced in the cytosol. L-threonine dehydrogenase (EC 1.1.1.103), no gene assigned.
- L-2-amino-3-oxobutanoic acid + proton => ammonioacetone + carbon dioxide in the cytosol. L-2-amino-3-oxobutanoate decarboxylation (spontaneous) (EC 1.1.1.381), no gene assigned.
- ammonioacetone + proton + Nicotinamide adenine dinucleotide - reduced => 1-Aminopropan-2-ol + Nicotinamide adenine dinucleotide in the cytosol. aminopropanol dehydrogenase, no gene assigned.
- L-threonine => 2-Oxobutanoate + Ammonium in the cytosol. L-Threonine Deaminase (EC 4.3.1.19), encoded by 471875.6.peg.1937.
- 3-Phospho-D-glycerate + Nicotinamide adenine dinucleotide <=> 3-phosphonatooxypyruvate(3-) + proton + Nicotinamide adenine dinucleotide - reduced in the cytosol. 3-Phospho-D-glycerateNAD+ 2-oxidoreductase, encoded by 471875.6.peg.1022 or 471875.6.peg.681.
- 3-phosphonatooxypyruvate(3-) + L-glutamate(1-) => 2-Oxoglutarate + O-Phospho-L-serine in the cytosol. Phosphoserine Transaminase (EC 2.6.1.52), encoded by 471875.6.peg.1023.
- Water + O-Phospho-L-serine => hydrogenphosphate + L-serine in the cytosol. Phosphoserine Phosphatase (L-Serine) (EC 3.1.3.3), no gene assigned.

Genes: 471875.6.peg.500, 471875.6.peg.932, 471875.6.peg.644, 471875.6.peg.1357, 471875.6.peg.2320, 471875.6.peg.399, 471875.6.peg.847, 471875.6.peg.1022, 471875.6.peg.681, 471875.6.peg.1023, 471875.6.peg.438, 471875.6.peg.1937, 471875.6.peg.496